Pyruvate metabolism - Chlamydia trachomatis RC-L2/55
KEGG pathway ctrc00620
Organism: Chlamydia trachomatis RC-L2/55 (Prokaryotes > Bacteria > Chlamydiota > Chlamydia)
The steps and any description are KEGG's general ones. This genome's genes are matched to them by orthology.
Only part of this genome's gene assignments is listed here.
Class: Metabolism > Carbohydrate metabolism

## Pyruvate oxidation, pyruvate => acetyl-CoA (module M00307, complete in this genome)
1. Pyruvate + Thiamin diphosphate => 2-(alpha-Hydroxyethyl)thiamine diphosphate. Pyruvate + Thiamin diphosphate <=> 2-(alpha-Hydroxyethyl)thiamine diphosphate + CO2 (R00014, EC 1.2.4.1). Catalysed by pyruvate dehydrogenase E1 component subunit alpha: CTRC55_01265; pyruvate dehydrogenase E1 component subunit beta: CTRC55_01270.
2. 2-(alpha-Hydroxyethyl)thiamine diphosphate + Enzyme N6-(lipoyl)lysine <=> [Dihydrolipoyllysine-residue acetyltransferase] S-acetyldihydrolipoyllysine + Thiamin diphosphate (R03270, EC 1.2.4.1). Catalysed by pyruvate dehydrogenase E1 component subunit alpha: CTRC55_01265; pyruvate dehydrogenase E1 component subunit beta: CTRC55_01270.
3. [Dihydrolipoyllysine-residue acetyltransferase] S-acetyldihydrolipoyllysine <=> Acetyl-CoA + Enzyme N6-(dihydrolipoyl)lysine. Acetyl-CoA + Enzyme N6-(dihydrolipoyl)lysine <=> CoA + [Dihydrolipoyllysine-residue acetyltransferase] S-acetyldihydrolipoyllysine (R02569, EC 2.3.1.12). Catalysed by pyruvate dehydrogenase E2 component (dihydrolipoyllysine-residue acetyltransferase): CTRC55_01275.
Alternative to steps 1-3: Pyruvate => Acetyl-CoA. Pyruvate + CoA + NAD+ <=> Acetyl-CoA + CO2 + NADH + H+ (R00209, EC 1.2.1.104). Catalysed by pyruvate dehydrogenase E1 component subunit alpha: CTRC55_01265; pyruvate dehydrogenase E1 component subunit beta: CTRC55_01270; dihydrolipoyl dehydrogenase: CTRC55_02930; pyruvate dehydrogenase E2 component (dihydrolipoyllysine-residue acetyltransferase): CTRC55_01275.
4. Enzyme N6-(dihydrolipoyl)lysine <=> Enzyme N6-(lipoyl)lysine. Enzyme N6-(dihydrolipoyl)lysine + NAD+ <=> Enzyme N6-(lipoyl)lysine + NADH + H+ (R07618, EC 1.8.1.4). Catalysed by dihydrolipoyl dehydrogenase: CTRC55_02930.

## Further reactions
Oxaloacetate <=> (S)-Malate. (S)-Malate + NAD+ <=> Oxaloacetate + NADH + H+ (R00342, EC 1.1.1.37). Catalysed by malate dehydrogenase: CTRC55_01965.
Phosphoenolpyruvate => Pyruvate. ATP + Pyruvate <=> ADP + Phosphoenolpyruvate (R00200, EC 2.7.1.40). Catalysed by pyruvate kinase: CTRC55_01725.
Acetyl-CoA => Malonyl-CoA. ATP + Acetyl-CoA + HCO3- <=> ADP + Orthophosphate + Malonyl-CoA (R00742, EC 6.4.1.2). Catalysed by acetyl-CoA carboxylase, biotin carboxylase subunit: CTRC55_00650; acetyl-CoA carboxylase carboxyl transferase subunit alpha: CTRC55_01370; acetyl-CoA carboxylase carboxyl transferase subunit beta: CTRC55_01515.
Phosphoenolpyruvate => Pyruvate. Nucleoside triphosphate + Pyruvate <=> NDP + Phosphoenolpyruvate (R02320, EC 2.7.1.40). Catalysed by pyruvate kinase: CTRC55_01725.
Oxaloacetate <=> Phosphoenolpyruvate. GTP + Oxaloacetate <=> GDP + Phosphoenolpyruvate + CO2 (R00431, EC 4.1.1.32). Catalysed by phosphoenolpyruvate carboxykinase (GTP): CTRC55_03760.
Oxaloacetate <=> Phosphoenolpyruvate. ITP + Oxaloacetate <=> IDP + Phosphoenolpyruvate + CO2 (R00726, EC 4.1.1.32). Catalysed by phosphoenolpyruvate carboxykinase (GTP): CTRC55_03760.

## Modules complete in this genome
Pyruvate oxidation, pyruvate => acetyl-CoA (M00307)
